Cardiolipin Biosynthesis CL(i-12:0/i-14:0/i-22:0/i-13:0) (SMP0052004, PW052912)

Organism: Homo sapiens
Category: Disease

Summary:
Cardiolipin (CL) is an important component of the inner mitochondrial membrane where it constitutes about 20% of the total lipid composition. It is essential for the optimal function of numerous enzymes that are involved in mitochondrial energy metabolism. (Wikipedia) Cardiolipin biosynthesis occurs mainly in the mitochondria, but there also exists an alternative synthesis route for CDP-diacylglycerol that takes place in the endoplasmic reticulum. This second route may supplement this pathway. All membrane-localized enzymes are coloured dark green in the image. First, dihydroxyacetone phosphate (or glycerone phosphate) from glycolysis is used by the cytosolic enzyme glycerol-3-phosphate dehydrogenase [NAD(+)] to synthesize sn-glycerol 3-phosphate. Second, the mitochondrial outer membrane enzyme glycerol-3-phosphate acyltransferase esterifies an acyl-group to the sn-1 position of sn-glycerol 3-phosphate to form 1-acyl-sn-glycerol 3-phosphate (lysophosphatidic acid or LPA). Third, the enzyme 1-acyl-sn-glycerol-3-phosphate acyltransferase converts LPA into phosphatidic acid (PA or 1,2-diacyl-sn-glycerol 3-phosphate) by esterifying an acyl-group to the sn-2 position of the glycerol backbone. PA is then transferred to the inner mitochondrial membrane to continue cardiolipin synthesis. Fourth, magnesium-dependent phosphatidate cytidylyltransferase catalyzes the conversion of PA into CDP-diacylglycerol. Fifth, CDP-diacylglycerol--glycerol-3-phosphate 3-phosphatidyltransferase synthesizes phosphatidylglycerophosphate (PGP). Sixth, phosphatidylglycerophosphatase and protein-tyrosine phosphatase dephosphorylates PGP to form phosphatidylglycerol (PG). Last, cardiolipin synthase catalyzes the synthesis of cardiolipin by transferring a phosphatidyl group from a second CDP-diacylglycerol to PG. It requires a divalent metal cation cofactor. Newly synthesized cardiolipins undergo remodeling, a process carried out by the enzyme tafazzin. A mutated tafazzin gene disrupts this post-synthetic remodeling and causes Barth syndrome (BTHS), an X-linked human disease (PMID: 16973164). BTHS patients seem to lack acyl specificity and consequently, many potential cardiolipin species can exist (PMID: 16226238).

Steps:
1. NADH + Dihydroxyacetone phosphate + Hydrogen Ion => NAD + Glycerol 3-phosphate; catalyst: Glycerol-3-phosphate dehydrogenase [NAD(+)], cytoplasmic (GPD1)
2. Isododecanoyl-CoA + Glycerol 3-phosphate => Coenzyme A + LPA(i-12:0/0:0); catalyst: Glycerol-3-phosphate acyltransferase 1, mitochondrial (GPAM)
3. LPA(i-12:0/0:0) + Isotetradecanoyl-CoA => Coenzyme A + PA(i-12:0/i-14:0); catalyst: 1-acyl-sn-glycerol-3-phosphate acyltransferase epsilon (AGPAT5)
4. PA(i-12:0/i-14:0) + Cytidine triphosphate => Pyrophosphate + CDP-DG(i-12:0/i-14:0); catalyst: Phosphatidate cytidylyltransferase 2 (CDS2); EC 2.7.7.41
5. Glycerol 3-phosphate + CDP-DG(i-12:0/i-14:0) => Cytidine monophosphate + PGP(i-12:0/i-14:0); catalyst: CDP-diacylglycerol--glycerol-3-phosphate 3-phosphatidyltransferase, mitochondrial (PGS1); EC 2.7.8.5
6. PGP(i-12:0/i-14:0) + Water => PG(i-12:0/i-14:0) + Phosphate; catalyst: Phosphatidylglycerophosphatase and protein-tyrosine phosphatase 1 (PTPMT1)
7. CDP-DG(i-22:0/i-13:0) + PG(i-12:0/i-14:0) => Cytidine monophosphate + CL(i-12:0/i-14:0/i-22:0/i-13:0); catalyst: Cardiolipin synthase (CRLS1)

Linked pathways:
Glycolysis via Dihydroxyacetone phosphate

Proteins:
Phosphatidate cytidylyltransferase 2 (CDS2, O95674); Cardiolipin synthase (CRLS1, Q9UJA2); CDP-diacylglycerol--glycerol-3-phosphate 3-phosphatidyltransferase, mitochondrial (PGS1, Q32NB8); Glycerol-3-phosphate acyltransferase 1, mitochondrial (GPAM, Q9HCL2); Glycerol-3-phosphate dehydrogenase [NAD(+)], cytoplasmic (GPD1, P21695); Phosphatidylglycerophosphatase and protein-tyrosine phosphatase 1 (PTPMT1, Q8WUK0); 1-acyl-sn-glycerol-3-phosphate acyltransferase epsilon (AGPAT5, Q9NUQ2)

Metabolites:
CDP-DG(i-12:0/i-14:0); CDP-DG(i-22:0/i-13:0); CL(i-12:0/i-14:0/i-22:0/i-13:0); Coenzyme A; Cytidine monophosphate; Cytidine triphosphate; Dihydroxyacetone phosphate; Glycerol 3-phosphate; Hydrogen Ion; Isododecanoyl-CoA; Isotetradecanoyl-CoA; LPA(i-12:0/0:0); NAD; NADH; PA(i-12:0/i-14:0); PG(i-12:0/i-14:0); PGP(i-12:0/i-14:0); Phosphate; Pyrophosphate; Water

References:
PMID 16678169, PMID 21173190, PMID 22409430, PMID 18238778, PMID 16460752, PMID 24549054, PMID 7772607, PMID 14702039, PMID 17974005